Path2Models BMID000000141370: Reactions with no subsystem (part 1 of 5)
Organism: Roseiflexus castenholzii (strain DSM 13941 / HLO8)
679 reactions and 587 genes.

reaction | equation | compartment | EC | gene rule | PMID
Cystathionine L-homocysteine-lyase (deaminating) | H2O + cystathionine <=> homocysteine zwitterion + NH4(+) + pyruvate | intracellular | 4.4.1.8 | Rcas_0299 | -
RCH2NH2:oxygen oxidoreductase(deaminating)(flavin-containing) | H2O + dioxygen + an alkylamine <=> H(+) + NH4(+) + hydrogen peroxide + aldehyde | intracellular | 1.4.3.10, 1.4.3.12, 1.4.3.21, 1.4.3.22, 1.4.3.4, 1.4.3.5, 1.4.3.8 | MetaCyc_GH89_400_MONOMER or MetaCyc_GH89_1886_MONOMER or MetaCyc_GH89_1985_MONOMER | -
Alkanal,reduced-FMN:oxygen oxidoreductase (1-hydroxylating, luminescing) | 2 H(+) + H2O + hnu + flavin mononucleotide + fatty acid anion <=> FMNH2 + aldehyde + dioxygen | intracellular | 1.14.14.3 | MetaCyc_GH89_247_MONOMER or MetaCyc_GH89_1319_MONOMER or MetaCyc_GH89_2586_MONOMER or MetaCyc_GH89_4009_MONOMER or MetaCyc_GH89_4035_MONOMER | -
aldehyde:NADP+ oxidoreductase | H2O + aldehyde + NADP(+) <=> 2 H(+) + NADPH + fatty acid anion | intracellular | 1.2.1.4, 1.2.1.5 | MetaCyc_GH89_42_MONOMER or MetaCyc_GH89_618_MONOMER or MetaCyc_GH89_1233_MONOMER or MetaCyc_GH89_2431_MONOMER or MetaCyc_GH89_2966_MONOMER or MetaCyc_GH89_3547_MONOMER | -
Carboxylic-ester hydrolase | H(+) + fatty acid anion + a primary alcohol <=> carboxylic ester + H2O | intracellular | 3.1.1.1 | MetaCyc_GH89_1977_MONOMER | -
Monocarboxylic acid amide amidohydrolase | H2O + monocarboxylic acid amide <=> H(+) + NH4(+) + fatty acid anion | intracellular | 3.5.1.4 | MetaCyc_GH89_1973_MONOMER or MetaCyc_GH89_2268_MONOMER or MetaCyc_GH89_2893_MONOMER | -
N-Acyl-L-aspartate amidohydrolase | H2O + N-acyl-L-aspartic acid <=> L-aspartate(1-) + fatty acid anion | intracellular | 3.5.1.15 | MetaCyc_GH89_3902_MONOMER | -
Acyl phosphate phosphohydrolase | H(+) + fatty acid anion + phosphate <=> acyl monophosphate + H2O | intracellular | 3.6.1.7 | MetaCyc_GH89_246_MONOMER | -
MNXR61872_i | H2O + an N-acylated aliphatic-L-amino acid <=> fatty acid anion + an aliphatic L-amino acid | intracellular | 3.5.1.14 | MetaCyc_GH89_2044_MONOMER | -
aldehyde:ferredoxin oxidoreductase | 3 H(+) + 2 reduced ferredoxin + fatty acid anion <=> 2 oxidized ferredoxin + H2O + aldehyde | intracellular | 1.2.7.5 | MetaCyc_GH89_724_MONOMER or MetaCyc_GH89_1885_MONOMER | -
2-oxo-acid carboxy-lyase (aldehyde-forming) | H(+) + a 2-oxocarboxylate <=> CO(2) + aldehyde | intracellular | 4.1.1.1 | MetaCyc_GH89_2432_MONOMER | -
alcohol:azurin oxidoreductase | a primary alcohol + an oxidized azurin <=> aldehyde + a reduced azurin | intracellular | 1.1.9.1 | MetaCyc_GH89_817_MONOMER or MetaCyc_GH89_2099_MONOMER or MetaCyc_GH89_2237_MONOMER or MetaCyc_GH89_2617_MONOMER or MetaCyc_GH89_3175_MONOMER or MetaCyc_GH89_3266_MONOMER or MetaCyc_GH89_3793_MONOMER or MetaCyc_GH89_4491_MONOMER | -
MNXR37386_i | 2 an oxidized cytochrome cL + a primary alcohol <=> 2 a reduced cytochrome cL + aldehyde | intracellular | 1.1.2.7 | MetaCyc_GH89_817_MONOMER or MetaCyc_GH89_2099_MONOMER or MetaCyc_GH89_2237_MONOMER or MetaCyc_GH89_2617_MONOMER or MetaCyc_GH89_3175_MONOMER or MetaCyc_GH89_3266_MONOMER or MetaCyc_GH89_3793_MONOMER or MetaCyc_GH89_4491_MONOMER | -
MNXR37387_i | a primary alcohol + 2 an oxidized cytochrome c550 <=> aldehyde + 2 a reduced cytochrome c550 | intracellular | 1.1.2.8 | MetaCyc_GH89_817_MONOMER or MetaCyc_GH89_2099_MONOMER or MetaCyc_GH89_2237_MONOMER or MetaCyc_GH89_2617_MONOMER or MetaCyc_GH89_3175_MONOMER or MetaCyc_GH89_3266_MONOMER or MetaCyc_GH89_3793_MONOMER or MetaCyc_GH89_4491_MONOMER | -
primary_alcohol:NADP+ oxidoreductase | H(+) + aldehyde + NADPH <=> NADP(+) + a primary alcohol | intracellular | 1.1.1.2, 1.1.1.71 | MetaCyc_GH89_817_MONOMER or MetaCyc_GH89_2099_MONOMER or MetaCyc_GH89_2237_MONOMER or MetaCyc_GH89_2617_MONOMER or MetaCyc_GH89_3175_MONOMER or MetaCyc_GH89_3266_MONOMER or MetaCyc_GH89_3793_MONOMER or MetaCyc_GH89_4491_MONOMER | -
phosphate-monoester phosphohydrolase | a primary alcohol + phosphate <=> phosphate monoester (0) + H2O | intracellular | 3.1.3.1, 3.1.3.2 | MetaCyc_GH89_2552_MONOMER or MetaCyc_GH89_3125_MONOMER or MetaCyc_GH89_3787_MONOMER | -
alpha-L-fucoside fucohydrolase | H2O + alpha-L-fucoside <=> L-fucose + a primary alcohol | intracellular | 3.2.1.51 | MetaCyc_GH89_2580_MONOMER or MetaCyc_GH89_3661_MONOMER | -
Glycerophosphodiester glycerophosphohydrolase | H2O + glycerol 1-phosphodiester <=> H(+) + sn-glycerol 3-phosphate(2-) + a primary alcohol | intracellular | 3.1.4.46 | MetaCyc_GH89_1226_MONOMER | -
alkane,reduced-flavoprotein:oxygen oxidoreductase (RH-hydroxylating) | H2O + an oxidized flavoprotein + a primary alcohol <=> a reduced flavoprotein + A + dioxygen | intracellular | 1.14.14.1 | MetaCyc_GH89_4419_MONOMER or MetaCyc_GH89_4506_MONOMER | -
MNXR61707_i | A + alpha-L-rhamnopyranose <=> an α L-rhamnoside + H2O | intracellular | 3.2.1.40 | MetaCyc_GH89_931_MONOMER or MetaCyc_GH89_1896_MONOMER | -
MNXR61702_i | A + alpha-D-mannose <=> H2O + alpha-D-mannoside | intracellular | 3.2.1.24 | MetaCyc_GH89_2884_MONOMER | -
MNXR61703_i | H2O + beta-D-mannoside <=> beta-D-mannose + A | intracellular | 3.2.1.25 | MetaCyc_GH89_2670_MONOMER | -
chloride:oxygen oxidoreductase | dioxygen + Cl(-) <=> chlorite | intracellular | 1.13.11.49 | MetaCyc_GH89_2049_MONOMER | -
MNXR62396_i | 2 H2O + chlorite + an oxidized electron acceptor <=> H(+) + perchlorate + AH2 | intracellular | 1.97.1.- | - | -
succinate:acceptor oxidoreductase | AH2 + fumarate(2-) <=> succinate(2-) + an oxidized electron acceptor | intracellular | 1.3.99.1 | Rcas_3079 or Rcas_3080 or Rcas_3081 or MetaCyc_GH89_3119_MONOMER or MetaCyc_GH89_3121_MONOMER or MetaCyc_GH89_3120_MONOMER | -
MNXR63289_i | H(+) + 2-acetyllactate + an oxidized electron acceptor <=> CO(2) + butane-2,3-dione + AH2 | intracellular | - | - | -
MNXR62255_i | 2 H(+) + ascorbate + an oxidized electron acceptor <=> AH2 + Ascorbate radical | intracellular | - | - | -
Chlorite:acceptor oxidoreductase | H(+) + H2O + chlorite + an oxidized electron acceptor <=> AH2 + chlorate | intracellular | 1.97.1.1 | - | -
MNXR62055_i | H2O + 3-demethylubiquinol-8 + an oxidized electron acceptor <=> 5-methoxy-2-methyl-3-octaprenylhydroquinone + AH2 + dioxygen | intracellular | 1.14.-.- | - | -
MNXR36762_i | H(+) + 5-methoxy-2-methyl-3-octaprenylhydroquinone + S-adenosyl-L-homocysteine <=> S-adenosyl-L-methionine + 6-methoxy-2-octaprenylhydroquinone | intracellular | 2.1.1.201 | - | -
MNXR36761_i | H2O + NADP(+) + 6-methoxy-2-octaprenylhydroquinone <=> H(+) + 2-methoxy-6-(all-trans-octaprenyl)phenol + dioxygen + NADPH | intracellular | 1.14.13.- | - | -
MNXR22215_i | 2 Fe(2+) + 2 dioxygen <=> 2 Fe(3+) + 2 superoxide | intracellular | - | - | -
MNXR62621_i | H(+) + Fe(2+) + hydrogen peroxide <=> Fe(3+) + H2O + hydroxyl | intracellular | - | - | -
MNXR62372_i | H(+) + 8-oxo-dGTP <=> dGTP(3-) + hydroxyl | intracellular | - | - | -
MNXR62371_i | H(+) + 8-oxo-GTP <=> GTP + hydroxyl | intracellular | - | - | -
MNXR24366_i | H2O + dGTP(3-) + an oxidized flavodoxin <=> a reduced flavodoxin + GTP | intracellular | - | - | -
MNXR20356_i | H(+) + an oxidized flavodoxin + NADPH <=> a reduced flavodoxin + NADP(+) | intracellular | 1.18.1.2 | MetaCyc_GH89_4310_MONOMER | -
MNXR24365_i | H2O + dATP + an oxidized flavodoxin <=> ATP + a reduced flavodoxin | intracellular | - | - | -
MNXR24364_i | H2O + an oxidized flavodoxin + dUTP(3-) <=> UTP (3-) + a reduced flavodoxin | intracellular | - | - | -
MNXR24363_i | H2O + dCTP(3-) + an oxidized flavodoxin <=> a reduced flavodoxin + CTP(3-) | intracellular | - | - | -
MNXR24844_i | ATP + a tRNA precursor + 2 CTP(3-) <=> 3 diphosphate(3-) + a tRNA containing a 3' CCA end | intracellular | 2.7.7.72 | MetaCyc_GH89_2962_MONOMER | -
MNXR36946_i | H2O + ribonucleoside triphosphate <=> H(+) + diphosphate(3-) + a nucleoside monophosphate | intracellular | 3.6.1.19 | MetaCyc_GH89_4116_MONOMER | -
MNXR37948_i | DNA <=> a nucleoside monophosphate | intracellular | 3.1.11.- | MetaCyc_GH89_90_MONOMER or MetaCyc_GH89_97_MONOMER or MetaCyc_GH89_581_MONOMER or MetaCyc_GH89_583_MONOMER or MetaCyc_GH89_715_MONOMER or MetaCyc_GH89_773_MONOMER or MetaCyc_GH89_882_MONOMER or MetaCyc_GH89_892_MONOMER or MetaCyc_GH89_1030_MONOMER or MetaCyc_GH89_1115_MONOMER or MetaCyc_GH89_1217_MONOMER or MetaCyc_GH89_1317_MONOMER or MetaCyc_GH89_1942_MONOMER or MetaCyc_GH89_2372_MONOMER or MetaCyc_GH89_2441_MONOMER or MetaCyc_GH89_2487_MONOMER or MetaCyc_GH89_3055_MONOMER or MetaCyc_GH89_3268_MONOMER or MetaCyc_GH89_3972_MONOMER or MetaCyc_GH89_4010_MONOMER | -
MNXR61637_i | H2O + single-stranded DNA <=> a single-stranded oligodeoxyribonucleotide + a nucleoside monophosphate | intracellular | 3.1.11.6 | MetaCyc_GH89_2935_MONOMER or MetaCyc_GH89_2934_MONOMER | -
MNXR61655_i | H2O + a RNA-DNA hybrid <=> DNA + a nucleoside monophosphate | intracellular | 3.1.26.4 | MetaCyc_GH89_1199_MONOMER or MetaCyc_GH89_2589_MONOMER | -
MNXR62054_i | H2O + a dinucleotide (nucleic acid) <=> 2 H(+) + 2 a nucleoside monophosphate | intracellular | 3.6.1.9 | MetaCyc_GH89_1257_MONOMER or MetaCyc_GH89_4362_MONOMER | -
MNXR38001_i | a tRNA precursor with a 5' extension and a short 3' extension <=> a tRNA precursor with a 5' extension + a nucleoside monophosphate | intracellular | 3.1.13.5 | - | -
MNXR24308_i | a tRNA precursor with a 5' extension <=> a single-stranded RNA + an uncharged tRNA | intracellular | 3.1.26.5 | - | -
MNXR19663_i | RNase III mRNA processing substrate <=> RNase III processing product mRNA + 2 a single-stranded RNA | intracellular | 3.1.26.3 | MetaCyc_GH89_386_MONOMER or MetaCyc_GH89_1533_MONOMER | -
MNXR19665_i | a tRNA precursor with a 5' extension and a short 3' extension <=> a single-stranded RNA + a tRNA precursor with a short 3' extension | intracellular | 3.1.26.5 | MetaCyc_GH89_1441_MONOMER | -
MNXR38002_i | a tRNA precursor with a short 3' extension <=> an uncharged tRNA + a nucleoside monophosphate | intracellular | 3.1.13.5 | - | -
MNXR38000_i | ribonucleoside diphosphate + an uncharged tRNA <=> a tRNA precursor with a short 3' extension + phosphate | intracellular | 2.7.7.56 | MetaCyc_GH89_3987_MONOMER | -
MNXR37944_i | a tRNA precursor with a 5' extension and a long 3' trailer <=> a tRNA precursor with a 5' extension + a nucleoside monophosphate | intracellular | 3.1.13.1 | - | -
MNXR37999_i | ribonucleoside diphosphate + a tRNA precursor with a 5' extension <=> a tRNA precursor with a 5' extension and a short 3' extension + phosphate | intracellular | 2.7.7.56 | MetaCyc_GH89_3987_MONOMER | -
MNXR24313_i | a polycistronic tRNA precursor <=> a tRNA precursor with a 5' extension and a short 3' extension + a polycistronic tRNA precursor | intracellular | 3.1.26.12 | - | -
MNXR37998_i | a tRNA precursor with a 5' extension and a long 3' trailer <=> a tRNA precursor with a 5' extension and a short 3' extension + a nucleoside monophosphate | intracellular | 3.1.13.1 | MetaCyc_GH89_3633_MONOMER | -
MNXR24306_i | a polycistronic tRNA precursor <=> a polycistronic tRNA precursor + a tRNA precursor with a 5' extension and a long 3' trailer | intracellular | 3.1.26.12 | - | -
Deoxynucleoside triphosphate:DNA deoxynucleotidyltransferase | 2'-deoxyribonucleoside triphosphate + DNA <=> diphosphate(3-) + DNA | intracellular | 2.7.7.31, 2.7.7.49, 2.7.7.7 | MetaCyc_GH89_2703_MONOMER or MetaCyc_GH89_90_MONOMER or MetaCyc_GH89_97_MONOMER or MetaCyc_GH89_581_MONOMER or MetaCyc_GH89_583_MONOMER or MetaCyc_GH89_715_MONOMER or MetaCyc_GH89_773_MONOMER or MetaCyc_GH89_882_MONOMER or MetaCyc_GH89_892_MONOMER or MetaCyc_GH89_1030_MONOMER or MetaCyc_GH89_1115_MONOMER or MetaCyc_GH89_1217_MONOMER or MetaCyc_GH89_1317_MONOMER or MetaCyc_GH89_1942_MONOMER or MetaCyc_GH89_2372_MONOMER or MetaCyc_GH89_2441_MONOMER or MetaCyc_GH89_2487_MONOMER or MetaCyc_GH89_3055_MONOMER or MetaCyc_GH89_3234_MONOMER or MetaCyc_GH89_3268_MONOMER or MetaCyc_GH89_3972_MONOMER or MetaCyc_GH89_3983_MONOMER or MetaCyc_GH89_4010_MONOMER or MetaCyc_GH89_203_MONOMER or MetaCyc_GH89_759_MONOMER or MetaCyc_GH89_1532_MONOMER or MetaCyc_GH89_1565_MONOMER or MetaCyc_GH89_2318_MONOMER or MetaCyc_GH89_4330_MONOMER | -
MNXR61647_i | H2O + DNA <=> a 5'-phospho terminated DNA + a 3'-hydroxy terminated DNA | intracellular | 3.1.21.7 | MetaCyc_GH89_2407_MONOMER | -
MNXR61938_i | DNA + NAD(+) + (deoxynucleotides)(m) <=> AMP + beta-nicotinamide D-ribonucleotide + (deoxynucleotides)(m) | intracellular | 6.5.1.2 | MetaCyc_GH89_887_MONOMER | -
MNXR61646_i | H2O + DNA <=> a double stranded DNA with 5'-terminal phosphate | intracellular | 3.1.21.4, 3.1.21.5 | MetaCyc_GH89_414_MONOMER or MetaCyc_GH89_4092_MONOMER | -
MNXR36914_i | DNA + 2,6-diamino-5-formamido-4-hydroxypyrimidine <=> a DNA containing ring-opened 7-methylguanine + H2O | intracellular | 3.2.2.23 | MetaCyc_GH89_3883_MONOMER | -
MNXR14612_i | diphosphate(3-) + RNA <=> RNA + ribonucleoside triphosphate | intracellular | 2.7.7.48, 2.7.7.6 | MetaCyc_GH89_1617_MONOMER or MetaCyc_GH89_1618_MONOMER or MetaCyc_GH89_4053_MONOMER | -
MNXR17217_i | RNA + ribonucleoside diphosphate <=> RNA + phosphate | intracellular | 2.7.7.56, 2.7.7.8 | MetaCyc_GH89_3633_MONOMER or MetaCyc_GH89_3987_MONOMER | -
2'-Deoxyribonucleoside triphosphate:oxydized-thioredoxin 2'-oxidoreductase | thioredoxin + ribonucleoside triphosphate <=> thioredoxin disulfide + H2O + 2'-deoxyribonucleoside triphosphate | intracellular | 1.17.4.2 | MetaCyc_GH89_127_MONOMER | -
O3-acetyl-L-serine:thiosulfate 2-amino-2-carboxyethyltransferase (reducing, L-cysteine-forming) | H(+) + thioredoxin + trioxidosulfanidosulfate(1-) + O-acetyl-L-serine zwitterion <=> thioredoxin disulfide + acetate + L-cysteine zwitterion + HSO(3)(-) | intracellular | 2.5.1.47, 2.5.1.49, 4.2.99.8 | Rcas_0315 or Rcas_2657 or Rcas_2040 | -
citrate oxaloacetate-lyase (forming acetate from the pro-S carboxymethyl group of citrate) | citrate <=> acetate + oxaloacetate | intracellular | 4.1.3.6 | Rcas_0581 | -
MNXR36842_i | H2O + acetylxylan <=> acetate + xylan | intracellular | 3.1.1.72 | MetaCyc_GH89_1244_MONOMER | -
MNXR32316_i | H(+) + S-adenosyl-L-homocysteine + acetate + precorrin-6A <=> precorrin-5(8-) + S-adenosyl-L-methionine + H2O | intracellular | 2.1.1.152 | MetaCyc_GH89_646_MONOMER | -
MNXR710_i | H(+) + S-adenosyl-L-homocysteine + menaquinol-8 <=> S-adenosyl-L-methionine + 2-demethylmenaquinol-8 | intracellular | 2.1.1.163 | MetaCyc_GH89_1311_MONOMER | -
S-adenosyl-L-methionine:tRNA 5-methylaminomethyl-2-thiouridine methyltransferase | H(+) + S-adenosyl-L-homocysteine + tRNA containing 5-methylaminomethyl-2-thiouridylate <=> S-adenosyl-L-methionine + a tRNA containing 5-aminomethyl-2-thiouridine | intracellular | 2.1.1.61 | MetaCyc_GH89_1757_MONOMER | -
MNXR1632_i | H(+) + S-adenosyl-L-homocysteine + ubiquinol-8 <=> S-adenosyl-L-methionine + 3-demethylubiquinol-8 | intracellular | 2.1.1.64 | MetaCyc_GH89_4150_MONOMER | -
MNXR49698_i | S-adenosyl-L-homocysteine + a methylated methyl acceptor <=> S-adenosyl-L-methionine + a demethylated methyl acceptor | intracellular | 2.1.1.- | - | -
MNXR9219_i | 2 H(+) + S-adenosyl-L-methionine + cobalt-precorrin-7 <=> CO(2) + S-adenosyl-L-homocysteine + cobalt-precorrin-8x | intracellular | 2.1.1.196 | - | -
MNXR37818_i | cobalt-precorrin-8x <=> cobyrinate | intracellular | - | MetaCyc_GH89_649_MONOMER | -
MNXR63614_i | 2 H2O + 2 ATP + 2 L-glutamine zwitterion + cobyrinate <=> 3 H(+) + 2 ADP + 2 L-glutamate + 2 phosphate + cob(II)yrinic acid a,c diamide(4-) | intracellular | 6.3.5.11 | MetaCyc_GH89_361_MONOMER or MetaCyc_GH89_453_MONOMER or MetaCyc_GH89_642_MONOMER or MetaCyc_GH89_2390_MONOMER | -
MNXR62101_i | 3 H(+) + flavin mononucleotide + 2 cob(I)yrinate a,c-diamide <=> FMNH2 + 2 cob(II)yrinic acid a,c diamide(4-) | intracellular | 1.16.8.1 | - | -
MNXR23444_i | H(+) + NADH(2-) + FMNH2 + dioxygen <=> 5,6-dimethylbenzimidazole + D-erythrose 4-phosphate(2-) + unknown + NAD(+) | intracellular | 1.14.99.40 | - | -
2-Propyn-1-al:NAD+ oxidoreductase | H2O + prop-2-ynal + NAD(+) <=> 2 H(+) + NADH(2-) + propynoate | intracellular | 1.2.1.3 | Rcas_0272 or Rcas_1222 | -
pyruvate:NAD+ 2-oxidoreductase (CoA-acetylating) | CoA + pyruvate + NAD(+) <=> NADH(2-) + CO(2) + acetyl-CoA(4-) | intracellular | 1.2.1.-, 1.2.1.51, 1.2.4.1, 1.8.1.4, 2.3.1.12 | Rcas_1946 or Rcas_2011 or Rcas_2012 or Rcas_2013 or Rcas_2104 | -
Acetyl-CoA:carbon-dioxide ligase (ADP-forming) | acetyl-CoA(4-) + Carboxybiotin-carboxyl-carrier protein <=> malonyl-CoA(5-) + Holo-[carboxylase] | intracellular | 6.4.1.2 | Rcas_1151 or Rcas_1152 or Rcas_2899 or Rcas_2927 or Rcas_2928 or Rcas_2931 or Rcas_4290 | -
biotin-carboxyl-carrier-protein:carbon-dioxide ligase (ADP-forming) | ATP + bicarbonate + Holo-[carboxylase] <=> Carboxybiotin-carboxyl-carrier protein + ADP + phosphate | intracellular | 6.3.4.14 | Rcas_2931 or Rcas_4290 or Rcas_1151 or Rcas_1152 or Rcas_2899 or Rcas_2927 or Rcas_2928 | -
Tetrahydrosarcinapterin + Acetyl-CoA <=> 5-Methyl-H4SPT + CoA + CO | 5,6,7,8-tetrahydrosarcinapterin + acetyl-CoA(4-) <=> 5-methyltetrahydrosarcinapterin(4-) + CoA + carbon monoxide(1+) | intracellular | 2.3.1.- | Rcas_0841 or Rcas_0843 | -
MNXR55229_i | 3 H(+) + acetyl-CoA(4-) + 3-hydroxyadipyl-CoA <=> CoA + 2-[(1R,6S)-1,6-dihydroxycyclohexa-2,4-dien-1-yl]acetyl-coA + 2 H2O | intracellular | - | MetaCyc_GH89_924_MONOMER or MetaCyc_GH89_987_MONOMER or MetaCyc_GH89_3205_MONOMER | -
MNXR62395_i | H(+) + acetyl-CoA(4-) + malonyl-CoA <=> CoA + CO(2) + acetoacetyl-CoA | intracellular | 2.3.1.194 | MetaCyc_GH89_3876_MONOMER | -
MNXR61848_i | diphosphate(3-) + AMP + acetoacetyl-CoA <=> CoA + acetoacetate + ATP | intracellular | 6.2.1.16 | MetaCyc_GH89_3876_MONOMER | -
acetone:carbon-dioxide ligase (AMP-forming) | 3 H(+) + AMP + acetoacetate + 2 phosphate <=> CO(2) + 2 H2O + ATP + acetone | intracellular | 6.4.1.6 | MetaCyc_GH89_1798_MONOMER | -
3-methyl-2-oxobutanoate:[dihydrolipoyllysine-residue (2-methylpropanoyl)transferase] lipoyllysine 2-oxidoreductase (decarboxylating, acceptor-2-methylpropanoylating) | H(+) + 3-methyl-2-oxobutanoate + Enzyme N6-(lipoyl)lysine <=> CO(2) + [Dihydrolipoyllysine-residue (2-methylpropanoyl)transferase] S-(2-methylpropanoyl)dihydrolipoyllysine | intracellular | 1.2.4.4 | Rcas_3062 or Rcas_3063 | -
(S)-3-Methyl-2-oxopentanoate:[dihydrolipoyllysine-residue (2-methylpropanoyl)transferase] lipoyllysine 2-oxidoreductase (decarboxylating, acceptor-2-methylpropanoylating) | H(+) + (S)-3-methyl-2-oxovalerate + Enzyme N6-(lipoyl)lysine <=> CO(2) + [Dihydrolipoyllysine-residue (2-methylpropanoyl)transferase] S-(2-methylbutanoyl)dihydrolipoyllysine | intracellular | 1.2.4.4 | Rcas_3062 or Rcas_3063 | -
4-methyl-2-oxopentanoate:[dihydrolipoyllysine-residue (2-methylpropanoyl)transferase] lipoyllysine 2-oxidoreductase (decarboxylating, acceptor-2-methylpropanoylating) | H(+) + 4-methyl-2-oxopentanoate + Enzyme N6-(lipoyl)lysine <=> CO(2) + [Dihydrolipoyllysine-residue (2-methylpropanoyl)transferase] S-(3-methylbutanoyl)dihydrolipoyllysine | intracellular | 1.2.4.4 | Rcas_3062 or Rcas_3063 | -
2-Oxoglutarate dehydrogenase complex | CoA + 2-oxoglutarate + NAD(+) <=> NADH(2-) + CO(2) + succinyl-CoA(5-) | intracellular | 1.2.1.52, 1.2.4.2, 1.8.1.4, 2.3.1.61 | Rcas_1531 or Rcas_1532 or Rcas_2104 or Rcas_2308 or Rcas_2309 or Rcas_2804 or Rcas_3575 or Rcas_3576 or Rcas_3577 or Rcas_3578 | -
2-oxoglutarate:[dihydrolipoyllysine-residue succinyltransferase]-lipoyllysine 2-oxidoreductase (decarboxylating, acceptor-succinylating) | 2 H(+) + 2-oxoglutarate + Enzyme N6-(lipoyl)lysine <=> CO(2) + [Dihydrolipoyllysine-residue succinyltransferase] S-succinyldihydrolipoyllysine | intracellular | 1.2.4.2 | Rcas_1531 or Rcas_1532 or Rcas_2104 or Rcas_2308 or Rcas_2309 or Rcas_2804 or Rcas_3575 or Rcas_3576 or Rcas_3577 or Rcas_3578 | -
(1R,2S)-1-hydroxybutane-1,2,4-tricarboxylate:NAD+ oxidoreductase (decarboxylating) | H(+) + oxalo-glutarate <=> CO(2) + 2-oxoadipate(2-) | intracellular | 1.1.1.87 | Rcas_3471 | -
RXN-13158.c | NAD(+) + (2R,3S)-3-isopropylmalate(2-) <=> NADH(2-) + CO(2) + 4-methyl-2-oxopentanoate | intracellular | 1.1.1.85 | Rcas_1546 or MetaCyc_GH89_1566_MONOMER or MetaCyc_GH89_3514_MONOMER | -
MNXR24112_i | H(+) + pyruvate + a [pyruvate dehydrogenase E2 protein] N6-lipoyl-L-lysine <=> CO(2) + a [pyruvate dehydrogenase E2 protein] N6-S-acetyldihydrolipoyl-L-lysine | intracellular | 1.2.4.1 | MetaCyc_GH89_2035_MONOMER or MetaCyc_GH89_3103_MONOMER | -
MNXR62612_i | Thiamine diphosphate + a [pyruvate dehydrogenase E2 protein] N6-S-acetyldihydrolipoyl-L-lysine <=> a [pyruvate dehydrogenase E2 protein] N6-lipoyl-L-lysine + 2-Hydroxyethyl-ThPP | intracellular | - | MetaCyc_GH89_2035_MONOMER or MetaCyc_GH89_3103_MONOMER | -
MNXR24110_i | H(+) + NADH(2-) + a [pyruvate dehydrogenase E2 protein] N6-lipoyl-L-lysine <=> a [pyruvate dehydrogenase E2 protein] N6-dihydrolipoyl-L-lysine + NAD(+) | intracellular | 1.8.1.4 | MetaCyc_GH89_2128_MONOMER | -
MNXR24111_i | CoA + a [pyruvate dehydrogenase E2 protein] N6-S-acetyldihydrolipoyl-L-lysine <=> a [pyruvate dehydrogenase E2 protein] N6-dihydrolipoyl-L-lysine + acetyl-CoA(4-) | intracellular | 2.3.1.12 | - | -
MNXR61852_i | H(+) + ADP + phosphate + malonyl-CoA <=> acetyl-CoA(4-) + ATP + bicarbonate | intracellular | 6.4.1.2 | MetaCyc_GH89_2933_MONOMER or MetaCyc_GH89_2965_MONOMER or MetaCyc_GH89_4345_MONOMER or MetaCyc_GH89_1161_MONOMER | -
MNXR6776_i | oxaloacetate + phosphate <=> bicarbonate + phosphoenolpyruvate | intracellular | 4.1.1.31 | MetaCyc_GH89_2402_MONOMER or MetaCyc_GH89_3002_MONOMER | -
MNXR62080_i | H(+) + ADP + phosphate + (S)-methylmalonyl-CoA <=> ATP + bicarbonate + propanoyl-CoA | intracellular | 6.4.1.3 | MetaCyc_GH89_985_MONOMER | -
R07641 | 2 H(+) + carbamoyl phosphate(2-) + 2 ADP + phosphate <=> NH4(+) + 2 ATP + bicarbonate | intracellular | 6.3.4.16, 6.3.5.5 | MetaCyc_GH89_989_MONOMER or MetaCyc_GH89_2915_MONOMER or MetaCyc_GH89_2989_MONOMER or MetaCyc_GH89_3400_MONOMER or MetaCyc_GH89_3402_MONOMER | -
MNXR20175_i | H(+) + a carboxylated-biotinylated [BCCP dimer] + ADP + phosphate <=> ATP + bicarbonate + a biotinylated [BCCP dimer] | intracellular | 6.3.4.14 | MetaCyc_GH89_2965_MONOMER or MetaCyc_GH89_4345_MONOMER | -
MNXR22800_i | 2 a biotinylated [BCCP monomer] <=> a biotinylated [BCCP dimer] | intracellular | - | - | -
MNXR63875_i | a biotinylated [BCCP dimer] + malonyl-CoA <=> a carboxylated-biotinylated [BCCP dimer] + acetyl-CoA(4-) | intracellular | 6.4.1.2 | MetaCyc_GH89_1161_MONOMER | -
MNXR22522_i | 2 H2O + acetyl-CoA(4-) <=> 5 H(+) + CoA + glyoxylate | intracellular | - | - | -
MNXR62931_i | H(+) + 2-iminoacetate + H2O <=> NH4(+) + glyoxylate | intracellular | 1.4.3.19 | - | -
MNXR3074_i | D-threo-isocitrate(3-) <=> succinate(2-) + glyoxylate | intracellular | 4.1.3.1 | MetaCyc_GH89_4432_MONOMER | -
R02508 | H(+) + succinate(2-) + cystathionine <=> L-cysteine zwitterion + O-succinyl-L-homoserinate(1-) | intracellular | 2.5.1.48 | Rcas_0823 or Rcas_3473 | -
MNXR24160_i | L-cysteine zwitterion + an L-cysteine desulfurase <=> L-alanine zwitterion + an [L-cysteine desulfurase]-S-sulfanyl-L-cysteine | intracellular | 2.8.1.7 | MetaCyc_GH89_3006_MONOMER | -
MNXR49618_i | an L-cysteine desulfurase + S-sulfanyl-[acceptor] <=> an [L-cysteine desulfurase]-S-sulfanyl-L-cysteine + a sulfur acceptor | intracellular | - | MetaCyc_GH89_3006_MONOMER | -
MNXR62633_i | H(+) + L-cysteine zwitterion + a sulfur acceptor <=> L-alanine zwitterion + S-sulfanyl-[acceptor] | intracellular | 2.8.1.7 | MetaCyc_GH89_3006_MONOMER | -
MNXR49832_i | L-cysteine zwitterion + a [ThiI sulfur-carrier protein]-L-cysteine <=> a [ThiI sulfur-carrier protein]-S-sulfanylcysteine + L-alanine zwitterion | intracellular | 2.8.1.7 | MetaCyc_GH89_3006_MONOMER | -
MNXR24016_i | a ThiI sulfur-carrier protein + AMP + a thiocarboxy-adenylated-[ThiS-Protein] <=> a [ThiI sulfur-carrier protein]-S-sulfanylcysteine + a carboxy-adenylated-[ThiS sulfur-carrier protein] | intracellular | - | - | -
MNXR24017_i | diphosphate(3-) + a carboxy-adenylated-[ThiS sulfur-carrier protein] <=> a ThiS sulfur-carrier protein + ATP | intracellular | 2.7.7.73 | - | -
MNXR24802_i | 2-iminoacetate + 1-deoxy-D-xylulose 5-phosphate(2-) + a thiocarboxy-adenylated-[ThiS-Protein] <=> a ThiS sulfur-carrier protein + 2 H2O + (R,Z)- 2-(2-carboxy-4-methylthiazol-5(2H)-ylidene)ethyl phosphate | intracellular | 2.8.1.10 | - | -
MNXR62641_i | 2 H(+) + 2-Methyl-4-amino-5-hydroxymethylpyrimidine diphosphate + (R,Z)- 2-(2-carboxy-4-methylthiazol-5(2H)-ylidene)ethyl phosphate <=> diphosphate(3-) + CO(2) + thiamine(1+) monophosphate(2-) | intracellular | 2.5.1.3 | MetaCyc_GH89_4176_MONOMER | -
MNXR3069_i | D-threo-isocitrate(3-) + NADP(+) <=> CO(2) + 2-oxoglutarate + NADPH | intracellular | 1.1.1.42 | MetaCyc_GH89_1254_MONOMER | -
MNXR19607_i | 2 H(+) + a [2-oxoglutarate dehydrogenase E2 protein] N6-lipoyl-L-lysine + 2-oxoglutarate <=> a [2-oxoglutarate dehydrogenase E2 protein] N6-S-succinyldihydrolipoyl-L-lysine + CO(2) | intracellular | 1.2.4.2 | MetaCyc_GH89_2432_MONOMER or MetaCyc_GH89_1552_MONOMER | -
MNXR63852_i | H(+) + a [2-oxoglutarate dehydrogenase E2 protein] N6-dihydrolipoyl-L-lysine + succinyl-CoA <=> CoA + a [2-oxoglutarate dehydrogenase E2 protein] N6-S-succinyldihydrolipoyl-L-lysine | intracellular | 2.3.1.61 | MetaCyc_GH89_2033_MONOMER | -
MNXR63219_i | H(+) + a 2(R)-hydroperoxy fatty acid <=> CO(2) + H2O + fatty aldehyde | intracellular | - | - | -
MNXR64144_i | H2O + fatty aldehyde + NAD(+) <=> 2 H(+) + NADH(2-) + a 2,3,4-saturated fatty acid | intracellular | 1.2.1.- | MetaCyc_GH89_278_MONOMER | -
MNXR61858_i | diphosphate(3-) + AMP + a 2,3,4-saturated fatty acyl CoA <=> CoA + ATP + a 2,3,4-saturated fatty acid | intracellular | 6.2.1.3 | - | -
(1R,2S)-1-hydroxybutane-1,2,4-tricarboxylate:NAD+ oxidoreductase (decarboxylating) | H(+) + NADH(2-) + oxalo-glutarate <=> NAD(+) + (1R,2S)-homoisocitrate | intracellular | 1.1.1.155, 1.1.1.87 | Rcas_3471 | -